One subsystem of Fischerella-sp-NIES-3754 (paromita98/RECONSTRUCTION-OF-GENOME-SCALE-METABOLIC-MODEL), a genome-scale metabolic model of an organism or community that the file does not name: 6 reactions and 5 genes.

reaction | equation | compartment | EC | gene rule | PMID
meso-2,6-diaminoheptanedioate carboxy-lyase (L-lysine-forming) | H+ + meso-2,6-Diaminopimelate → CO2 + L-Lysine | cytosol | 4.1.1.20 | NZ_AP017305_1_820247_821518 | -
ATP:L-aspartate 4-phosphotransferase | ATP + L-Aspartate ⇌ ADP + 4-Phospho-L-aspartate | cytosol | 2.7.2.4 | NZ_AP017305_1_2913479_2914735 | -
L-Aspartate-4-semialdehyde:NADP+ oxidoreductase (phosphorylating) | Phosphate + NADP + L-Aspartate4-semialdehyde ⇌ H+ + NADPH + 4-Phospho-L-aspartate | cytosol | 1.2.1.11 | NZ_AP017305_1_1489465_1490454 | -
L-Aspartate-4-semialdehyde hydro-lyase (adding pyruvate and cyclizing) | Pyruvate + L-Aspartate4-semialdehyde → H2O + H+ + (2S,4S)-4-Hydroxy-2,3,4,5-tetrahydrodipicolinate | cytosol | 4.3.3.7, 4.2.1.52 | NZ_AP017305_1_1490636_1491466 | -
2,3,4,5-Tetrahydrodipicolinate:NAD+ oxidoreductase | H+ + NADH + (2S,4S)-4-Hydroxy-2,3,4,5-tetrahydrodipicolinate → H2O + NAD + tetrahydrodipicolinate | cytosol | 1.17.1.8, 1.3.1.26 | NZ_AP017305_1_530328_531143 | -
2,3,4,5-Tetrahydrodipicolinate:NADP+ oxidoreductase | H+ + NADPH + (2S,4S)-4-Hydroxy-2,3,4,5-tetrahydrodipicolinate → H2O + NADP + tetrahydrodipicolinate | cytosol | 1.17.1.8, 1.3.1.26 | NZ_AP017305_1_530328_531143 | -

Subsystem: L-lysine biosynthesis III